A KEGG organism pathway
Organism: Moraxella catarrhalis 25240 (Prokaryotes > Bacteria > other Gammaproteobacteria > Moraxella)
Projected from a reference pathway through KEGG orthologs, so not all of it need apply to this organism.

[Reaction sequence 1]
(1) L-Aspartate => Iminoaspartate. L-Aspartate + Oxygen <=> Iminoaspartate + Hydrogen peroxide (R00481, EC 1.4.3.16). Catalysed by L-aspartate oxidase: nadB (DR90_1077).
(2) Iminoaspartate => Quinolinate. Quinolinate + 2 H2O + Orthophosphate <=> Iminoaspartate + Glycerone phosphate (R04292, EC 2.5.1.72). Catalysed by quinolinate synthase: nadA (DR90_1078).
(3) Quinolinate => Nicotinate D-ribonucleotide. Nicotinate D-ribonucleotide + Diphosphate + CO2 <=> Quinolinate + 5-Phospho-alpha-D-ribose 1-diphosphate (R03348, EC 2.4.2.19). Catalysed by nicotinate-nucleotide pyrophosphorylase (carboxylating): nadC (DR90_1080).
(4) Nicotinate D-ribonucleotide <=> Deamino-NAD+. ATP + Nicotinate D-ribonucleotide <=> Diphosphate + Deamino-NAD+ (R03005, EC 2.7.7.1, 2.7.7.18). Catalysed by nicotinate-nucleotide adenylyltransferase: nadD (DR90_1734); HTH-type transcriptional regulator, transcriptional repressor of NAD biosynthesis genes: nadR (DR90_308); bifunctional NMN adenylyltransferase/nudix hydrolase: DR90_300.
(5) Deamino-NAD+ => NAD+. ATP + Deamino-NAD+ + L-Glutamine + H2O <=> AMP + Diphosphate + NAD+ + L-Glutamate (R00257, EC 6.3.5.1). Catalysed by NAD+ synthase (glutamine-hydrolysing): nadE (DR90_1568).

[Further reactions]
Succinate semialdehyde => Succinate. Succinate semialdehyde + NAD+ + H2O <=> Succinate + NADH + H+ (R00713, EC 1.2.1.16). Catalysed by succinate-semialdehyde dehydrogenase / glutarate-semialdehyde dehydrogenase: gabD (DR90_1152).
Succinate semialdehyde => Succinate. Succinate semialdehyde + NADP+ + H2O <=> Succinate + NADPH + H+ (R00714, EC 1.2.1.16, 1.2.1.79). Catalysed by succinate-semialdehyde dehydrogenase / glutarate-semialdehyde dehydrogenase: gabD.
Nicotinate D-ribonucleotide <=> Nicotinate. Nicotinate D-ribonucleotide + Diphosphate + ADP + Orthophosphate <=> Nicotinate + 5-Phospho-alpha-D-ribose 1-diphosphate + ATP + H2O + H+ (R01724, EC 6.3.4.21). Catalysed by nicotinate phosphoribosyltransferase: pncB (DR90_757).
Nicotinate D-ribonucleotide => Nicotinate D-ribonucleoside. Nicotinate D-ribonucleotide + H2O <=> Nicotinate D-ribonucleoside + Orthophosphate (R03346, EC 3.1.3.5). Catalysed by 5'-nucleotidase: DR90_1588.
Deamino-NAD+ => Nicotinate D-ribonucleotide. Deamino-NAD+ + H2O <=> AMP + Nicotinate D-ribonucleotide (R03004, EC 3.6.1.22, 3.6.1.9). Catalysed by NAD+ diphosphatase: DR90_1001; nucleoside triphosphate diphosphatase: DR90_136.
NAD+ => Nicotinamide D-ribonucleotide. NAD+ + H2O <=> AMP + Nicotinamide D-ribonucleotide (R00103, EC 3.6.1.22, 3.6.1.9). Catalysed by NAD+ diphosphatase: DR90_1001; nucleoside triphosphate diphosphatase: DR90_136.
Nicotinamide D-ribonucleotide <=> NAD+. ATP + Nicotinamide D-ribonucleotide <=> Diphosphate + NAD+ (R00137, EC 2.7.7.1, 2.7.7.18). Catalysed by nicotinate-nucleotide adenylyltransferase: nadD; HTH-type transcriptional regulator, transcriptional repressor of NAD biosynthesis genes: nadR; bifunctional NMN adenylyltransferase/nudix hydrolase: DR90_300.
NAD+ => NADP+. ATP + NAD+ <=> ADP + NADP+ (R00104, EC 2.7.1.23). Catalysed by NAD+ kinase: DR90_1297.
NAD+ <=> NADP+. NADPH + NAD+ <=> NADP+ + NADH (R00112, EC 1.6.1.1). Catalysed by NAD(P) transhydrogenase: sthA (DR90_799).
Nicotinamide D-ribonucleotide => Nicotinamide-beta-riboside. Nicotinamide D-ribonucleotide + H2O <=> Nicotinamide-beta-riboside + Orthophosphate (R02323, EC 3.1.3.5). Catalysed by 5'-nucleotidase: DR90_1588.
Nicotinamide-beta-riboside => Nicotinamide D-ribonucleotide. ATP + Nicotinamide-beta-riboside <=> ADP + Nicotinamide D-ribonucleotide (R02324, EC 2.7.1.22). Catalysed by HTH-type transcriptional regulator, transcriptional repressor of NAD biosynthesis genes: nadR.

This pathway is Nicotinate and nicotinamide metabolism - Moraxella catarrhalis 25240.
KEGG pathway mcs00760
Class: Metabolism > Metabolism of cofactors and vitamins

[Modules complete in this genome]
NAD biosynthesis, aspartate => quinolinate => NAD (M00115)
